One subsystem of AGORA2 Bacillus cereus VD022, a genome-scale metabolic model of Bacillus cereus VD022, version 2.01: 3 reactions and 2 genes.

1. S-Adenosyl-L-methionine: Avermectin B2b aglycone methyltransferase
   Avermectin B2b aglycone + S-Adenosyl-L-methionine <=> S-Adenosyl-L-homocysteine + Avermectin A2b aglycone + H+  (cytosol)
   Genes: IC1_RS16105 or WP_000444387.1

2. S-Adenosyl-L-methionine: Avermectin B1a aglycone methyltransferase
   Avermectin B1a aglycone + S-Adenosyl-L-methionine <=> S-Adenosyl-L-homocysteine + Avermectin A1a aglycone + H+  (cytosol)
   Genes: WP_000444387.1 or IC1_RS16105

3. S-Adenosyl-L-methionine:  Avermectin B1b aglycone methyltransferase
   Avermectin B1b aglycone + S-Adenosyl-L-methionine <=> S-Adenosyl-L-homocysteine + Avermectin A1b aglycone + H+  (cytosol)
   Genes: WP_000444387.1 or IC1_RS16105

Subsystem: Biosynthesis of 12-, 14- and 16-membered macrolides